Path2Models BMID000000142026: Riboflavin metabolism
Organism: Synechococcus sp. (strain WH8102)
9 reactions and 6 genes.
The model assigns no subsystems; reactions are grouped by the KEGG pathway of their KEGG reaction, so a group may be only a fragment of its pathway. Arrows are two-way because the pipeline did not curate directions.

- H(+) + ATP + flavin mononucleotide ⇌ diphosphate(3-) + FAD in the intracellular. ATP:FMN adenylyltransferase (EC 2.7.7.2), encoded by SYNW1603.
- 3 H2O + GTP ⇌ 2 H(+) + diphosphate(3-) + formate + 2,5-diamino-4-hydroxy-6-(5-phosphonatoribosylamino)pyrimidine(3-) in the intracellular. GTP 7,8-8,9-dihydrolase (diphosphate-forming) (EC 3.5.4.25), encoded by SYNW1263.
- H(+) + H2O + 2,5-diamino-4-hydroxy-6-(5-phosphonatoribosylamino)pyrimidine(3-) ⇌ NH4(+) + 5-amino-6-(5-phospho-D-ribosylamino)uracil in the intracellular. 2,5-Diamino-6-hydroxy-4-(5-phosphoribosylamino)-pyrimidine 2-aminohydrolase (EC 3.5.4.26), encoded by SYNW1590.
- H(+) + 5-amino-6-(5-phospho-D-ribosylamino)uracil + NADPH ⇌ 5-amino-6-(5-phospho-D-ribitylamino)uracil + NADP(+) in the intracellular. 5-amino-6-(5-phosphoribitylamino)uracil:NADP+ 1'-oxidoreductase (EC 1.1.1.193), encoded by SYNW1590 or SYNW2200.
- H(+) + 1-deoxy-L-glycero-tetrulose 4-phosphate + formate ⇌ D-ribulose 5-phosphate(2-) in the intracellular. D-ribulose 5-phosphate formate-lyase (L-3,4-dihydroxybutan-2-one 4-phosphate-forming) (EC 4.1.99.12), encoded by SYNW1263.
- H(+) + flavin mononucleotide + ADP ⇌ riboflavin + ATP in the intracellular. ATP:riboflavin 5'-phosphotransferase (EC 2.7.1.26), encoded by SYNW1603.
- H(+) + riboflavin + 5-amino-6-(D-ribitylamino)uracil ⇌ H(+) + 2 6,7-dimethyl-8-(1-D-ribityl)lumazine in the intracellular. 6,7-Dimethyl-8-(1-D-ribityl)lumazine:6,7-dimethyl-8-(1-D-ribityl)lumazine 2,3-butanediyltransferase (EC 2.5.1.9), encoded by SYNW1865.
- H(+) + 6,7-dimethyl-8-(1-D-ribityl)lumazine + 2 H2O + phosphate ⇌ H(+) + 1-deoxy-L-glycero-tetrulose 4-phosphate + 5-amino-6-(D-ribitylamino)uracil in the intracellular. 5-amino-6-(D-ribitylamino)uracil butanedionetransferase (EC 2.5.1.78, 2.5.1.9), encoded by SYNW0082.
- H(+) + CDP + flavin mononucleotide ⇌ riboflavin + CTP(3-) in the intracellular. CTP:riboflavin 5'-phosphotransferase (EC 2.7.1.161), encoded by SYNW1603.

Genes: SYNW1263, SYNW1603, SYNW1590, SYNW2200, SYNW0082, SYNW1865